69713.4 (emmamglass/ProbioticsAndWomensHealth): Aminobenzoate degradation
Organism: Treponema socranskii subsp. buccale
4 reactions and 6 genes.
The model file names no subsystems; reactions are grouped by the subsystem or pathway that their identifiers have in BiGG, VMH, KEGG or MetaCyc, so a group may be only a fragment of its pathway.
The model names genes by KEGG entries, such as tphg:FUT81_11480. These are probably homologs, not this organism's own genes.

1. 4-Nitrophenylphosphatase (rxn27618_c), EC 3.1.3.1, 3.1.3.2, 3.1.3.41
   4-Nitrophenyl phosphate + H2O <-> PNP + Phosphate  (cytosol)
   Genes: tphg:FUT81_11480

2. vanillin:NAD oxidoreductase (rxn03969_c), EC 1.2.1.67
   Vanillin + H2O + NAD <-> Vanillate + NADH + 2 H+  (cytosol)
   Genes: phr:C6569_00880 or pstg:E8M01_18255

3. Acylamide aminohydrolase (rxn03869_c), EC 3.5.1.4
   Benzamide + H2O -> Benzoate + NH3  (cytosol)
   Genes: lagg:B0E33_10030 or fbt:D770_25305

4. (S)-2-Hydroxy-2-Phenylacetate:Acceptor 2-Oxidoreductase (rxn07479_c), EC 1.1.99.31
   (S)-Mandelate + FMN <-> Benzoylformate + FMNH2  (cytosol)
   Genes: bhm:D558_0941